# Metabolic pathways - Leuconostoc kimchii (part 1 of 4)
KEGG pathway lki01100
Organism: Leuconostoc kimchii (Prokaryotes > Bacteria > Bacilli > Leuconostoc)
Genes are placed on KEGG's reference pathway by orthology. The organism may not use every step.
Only part of this genome's gene assignments is listed here.
Class: Pathway map

Fatty acid biosynthesis, elongation (module M00083, complete in this genome)
Step 1: Acetyl-[acyl-carrier protein] + Malonyl-[acyl-carrier protein] <=> Acetoacetyl-[acp]. Acetyl-[acyl-carrier protein] + Malonyl-[acyl-carrier protein] <=> Acetoacetyl-[acp] + CO2 + Acyl-carrier protein (R04355, EC 2.3.1.179). Catalysed by 3-oxoacyl-[acyl-carrier-protein] synthase II: LKI_05285.
Step 2: Acetoacetyl-[acp] <=> (3R)-3-Hydroxybutanoyl-[acyl-carrier protein]. (3R)-3-Hydroxybutanoyl-[acyl-carrier protein] + NADP+ <=> Acetoacetyl-[acp] + NADPH + H+ (R04533, EC 1.1.1.100). Catalysed by 3-oxoacyl-[acyl-carrier protein] reductase: fabG (LKI_05280), LKI_10080.
Step 3: (3R)-3-Hydroxybutanoyl-[acyl-carrier protein] <=> But-2-enoyl-[acyl-carrier protein]. (3R)-3-Hydroxybutanoyl-[acyl-carrier protein] <=> But-2-enoyl-[acyl-carrier protein] + H2O (R04428, EC 4.2.1.59). Catalysed by 3-hydroxyacyl-[acyl-carrier-protein] dehydratase: LKI_05295.
Step 4: But-2-enoyl-[acyl-carrier protein] <=> Butyryl-[acp]. Butyryl-[acp] + NAD+ <=> But-2-enoyl-[acyl-carrier protein] + NADH + H+ (R04429, EC 1.3.1.9). Catalysed by enoyl-[acyl-carrier protein] reductase I: LKI_04040; enoyl-[acyl-carrier protein] reductase II: LKI_05270. Alternatively: Butyryl-[acp] + NADP+ <=> But-2-enoyl-[acyl-carrier protein] + NADPH + H+ (R04430, EC 1.3.1.10). Catalysed by enoyl-[acyl-carrier protein] reductase I: LKI_04040.
Step 5: Butyryl-[acp] + Malonyl-[acyl-carrier protein] <=> 3-Oxohexanoyl-[acp]. Butyryl-[acp] + Malonyl-[acyl-carrier protein] <=> 3-Oxohexanoyl-[acp] + CO2 + Acyl-carrier protein (R04952, EC 2.3.1.179). Catalysed by 3-oxoacyl-[acyl-carrier-protein] synthase II: LKI_05285.
Step 6: 3-Oxohexanoyl-[acp] <=> (3R)-3-Hydroxyhexanoyl-[acyl-carrier protein]. (3R)-3-Hydroxyhexanoyl-[acyl-carrier protein] + NADP+ <=> 3-Oxohexanoyl-[acp] + NADPH + H+ (R04953, EC 1.1.1.100). Catalysed by 3-oxoacyl-[acyl-carrier protein] reductase: fabG, LKI_10080.
Step 7: (3R)-3-Hydroxyhexanoyl-[acyl-carrier protein] <=> trans-Hex-2-enoyl-[acp]. (3R)-3-Hydroxyhexanoyl-[acyl-carrier protein] <=> trans-Hex-2-enoyl-[acp] + H2O (R04954, EC 4.2.1.59). Catalysed by 3-hydroxyacyl-[acyl-carrier-protein] dehydratase: LKI_05295.
Step 8: trans-Hex-2-enoyl-[acp] <=> Hexanoyl-[acp]. Hexanoyl-[acp] + NAD+ <=> trans-Hex-2-enoyl-[acp] + NADH + H+ (R04955, EC 1.3.1.9). Catalysed by enoyl-[acyl-carrier protein] reductase I: LKI_04040; enoyl-[acyl-carrier protein] reductase II: LKI_05270. Alternatively: Hexanoyl-[acp] + NADP+ <=> trans-Hex-2-enoyl-[acp] + NADPH + H+ (R04956, EC 1.3.1.10). Catalysed by enoyl-[acyl-carrier protein] reductase I: LKI_04040.
Step 9: Hexanoyl-[acp] + Malonyl-[acyl-carrier protein] <=> 3-Oxooctanoyl-[acp]. Hexanoyl-[acp] + Malonyl-[acyl-carrier protein] <=> 3-Oxooctanoyl-[acp] + CO2 + Acyl-carrier protein (R04957, EC 2.3.1.179). Catalysed by 3-oxoacyl-[acyl-carrier-protein] synthase II: LKI_05285.
Step 10: 3-Oxooctanoyl-[acp] <=> (3R)-3-Hydroxyoctanoyl-[acyl-carrier protein]. (3R)-3-Hydroxyoctanoyl-[acyl-carrier protein] + NADP+ <=> 3-Oxooctanoyl-[acp] + NADPH + H+ (R04536, EC 1.1.1.100). Catalysed by 3-oxoacyl-[acyl-carrier protein] reductase: fabG, LKI_10080.
Step 11: (3R)-3-Hydroxyoctanoyl-[acyl-carrier protein] <=> trans-Oct-2-enoyl-[acp]. (3R)-3-Hydroxyoctanoyl-[acyl-carrier protein] <=> trans-Oct-2-enoyl-[acp] + H2O (R04537, EC 4.2.1.59). Catalysed by 3-hydroxyacyl-[acyl-carrier-protein] dehydratase: LKI_05295.
Step 12: trans-Oct-2-enoyl-[acp] <=> Octanoyl-[acp]. Octanoyl-[acp] + NAD+ <=> trans-Oct-2-enoyl-[acp] + NADH + H+ (R04958, EC 1.3.1.9). Catalysed by enoyl-[acyl-carrier protein] reductase I: LKI_04040; enoyl-[acyl-carrier protein] reductase II: LKI_05270. Alternatively: Octanoyl-[acp] + NADP+ <=> trans-Oct-2-enoyl-[acp] + NADPH + H+ (R04959, EC 1.3.1.10). Catalysed by enoyl-[acyl-carrier protein] reductase I: LKI_04040.
Step 13: Octanoyl-[acp] + Malonyl-[acyl-carrier protein] <=> 3-Oxodecanoyl-[acp]. Octanoyl-[acp] + Malonyl-[acyl-carrier protein] <=> 3-Oxodecanoyl-[acp] + CO2 + Acyl-carrier protein (R04960, EC 2.3.1.179). Catalysed by 3-oxoacyl-[acyl-carrier-protein] synthase II: LKI_05285.
Step 14: 3-Oxodecanoyl-[acp] <=> (3R)-3-Hydroxydecanoyl-[acyl-carrier protein]. (3R)-3-Hydroxydecanoyl-[acyl-carrier protein] + NADP+ <=> 3-Oxodecanoyl-[acp] + NADPH (R04534, EC 1.1.1.100). Catalysed by 3-oxoacyl-[acyl-carrier protein] reductase: fabG, LKI_10080.
Step 15: (3R)-3-Hydroxydecanoyl-[acyl-carrier protein] <=> trans-Dec-2-enoyl-[acp]. (3R)-3-Hydroxydecanoyl-[acyl-carrier protein] <=> trans-Dec-2-enoyl-[acp] + H2O (R04535, EC 4.2.1.59). Catalysed by 3-hydroxyacyl-[acyl-carrier-protein] dehydratase: LKI_05295.
Step 16: trans-Dec-2-enoyl-[acp] <=> Decanoyl-[acp]. Decanoyl-[acp] + NAD+ <=> trans-Dec-2-enoyl-[acp] + NADH + H+ (R04961, EC 1.3.1.9). Catalysed by enoyl-[acyl-carrier protein] reductase I: LKI_04040; enoyl-[acyl-carrier protein] reductase II: LKI_05270. Alternatively: Decanoyl-[acp] + NADP+ <=> trans-Dec-2-enoyl-[acp] + NADPH + H+ (R04962, EC 1.3.1.10). Catalysed by enoyl-[acyl-carrier protein] reductase I: LKI_04040.
Step 17: Decanoyl-[acp] + Malonyl-[acyl-carrier protein] <=> 3-Oxododecanoyl-[acp]. Decanoyl-[acp] + Malonyl-[acyl-carrier protein] <=> 3-Oxododecanoyl-[acp] + CO2 + Acyl-carrier protein (R04963, EC 2.3.1.179). Catalysed by 3-oxoacyl-[acyl-carrier-protein] synthase II: LKI_05285.
Step 18: 3-Oxododecanoyl-[acp] <=> (3R)-3-Hydroxydodecanoyl-[acyl-carrier protein]. (3R)-3-Hydroxydodecanoyl-[acyl-carrier protein] + NADP+ <=> 3-Oxododecanoyl-[acp] + NADPH + H+ (R04964, EC 1.1.1.100). Catalysed by 3-oxoacyl-[acyl-carrier protein] reductase: fabG, LKI_10080.
Step 19: (3R)-3-Hydroxydodecanoyl-[acyl-carrier protein] <=> trans-Dodec-2-enoyl-[acp]. (3R)-3-Hydroxydodecanoyl-[acyl-carrier protein] <=> trans-Dodec-2-enoyl-[acp] + H2O (R04965, EC 4.2.1.59). Catalysed by 3-hydroxyacyl-[acyl-carrier-protein] dehydratase: LKI_05295.
Step 20: trans-Dodec-2-enoyl-[acp] <=> Dodecanoyl-[acyl-carrier protein]. Dodecanoyl-[acyl-carrier protein] + NAD+ <=> trans-Dodec-2-enoyl-[acp] + NADH + H+ (R04724, EC 1.3.1.9). Catalysed by enoyl-[acyl-carrier protein] reductase I: LKI_04040; enoyl-[acyl-carrier protein] reductase II: LKI_05270. Alternatively: Dodecanoyl-[acyl-carrier protein] + NADP+ <=> trans-Dodec-2-enoyl-[acp] + NADPH + H+ (R04725, EC 1.3.1.10). Catalysed by enoyl-[acyl-carrier protein] reductase I: LKI_04040.
Step 21: Dodecanoyl-[acyl-carrier protein] + Malonyl-[acyl-carrier protein] <=> 3-Oxotetradecanoyl-[acp]. Dodecanoyl-[acyl-carrier protein] + Malonyl-[acyl-carrier protein] <=> 3-Oxotetradecanoyl-[acp] + CO2 + Acyl-carrier protein (R04726, EC 2.3.1.179). Catalysed by 3-oxoacyl-[acyl-carrier-protein] synthase II: LKI_05285.
Step 22: 3-Oxotetradecanoyl-[acp] <=> (3R)-3-Hydroxytetradecanoyl-[acyl-carrier protein]. (3R)-3-Hydroxytetradecanoyl-[acyl-carrier protein] + NADP+ <=> 3-Oxotetradecanoyl-[acp] + NADPH + H+ (R04566, EC 1.1.1.100). Catalysed by 3-oxoacyl-[acyl-carrier protein] reductase: fabG, LKI_10080.
Step 23: (3R)-3-Hydroxytetradecanoyl-[acyl-carrier protein] <=> trans-Tetradec-2-enoyl-[acp]. (3R)-3-Hydroxytetradecanoyl-[acyl-carrier protein] <=> trans-Tetradec-2-enoyl-[acp] + H2O (R04568, EC 4.2.1.59). Catalysed by 3-hydroxyacyl-[acyl-carrier-protein] dehydratase: LKI_05295.
Step 24: trans-Tetradec-2-enoyl-[acp] <=> Tetradecanoyl-[acp]. Tetradecanoyl-[acp] + NAD+ <=> trans-Tetradec-2-enoyl-[acp] + NADH + H+ (R04966, EC 1.3.1.9). Catalysed by enoyl-[acyl-carrier protein] reductase I: LKI_04040; enoyl-[acyl-carrier protein] reductase II: LKI_05270. Alternatively: Tetradecanoyl-[acp] + NADP+ <=> trans-Tetradec-2-enoyl-[acp] + NADPH + H+ (R04967, EC 1.3.1.10). Catalysed by enoyl-[acyl-carrier protein] reductase I: LKI_04040.
Step 25: Tetradecanoyl-[acp] + Malonyl-[acyl-carrier protein] <=> 3-Oxohexadecanoyl-[acp]. Tetradecanoyl-[acp] + Malonyl-[acyl-carrier protein] <=> 3-Oxohexadecanoyl-[acp] + CO2 + Acyl-carrier protein (R04968, EC 2.3.1.179). Catalysed by 3-oxoacyl-[acyl-carrier-protein] synthase II: LKI_05285.
Step 26: 3-Oxohexadecanoyl-[acp] <=> (3R)-3-Hydroxypalmitoyl-[acyl-carrier protein]. (3R)-3-Hydroxypalmitoyl-[acyl-carrier protein] + NADP+ <=> 3-Oxohexadecanoyl-[acp] + NADPH + H+ (R04543, EC 1.1.1.100). Catalysed by 3-oxoacyl-[acyl-carrier protein] reductase: fabG, LKI_10080.
Step 27: (3R)-3-Hydroxypalmitoyl-[acyl-carrier protein] <=> trans-Hexadec-2-enoyl-[acp]. (3R)-3-Hydroxypalmitoyl-[acyl-carrier protein] <=> trans-Hexadec-2-enoyl-[acp] + H2O (R04544, EC 4.2.1.59). Catalysed by 3-hydroxyacyl-[acyl-carrier-protein] dehydratase: LKI_05295.
Step 28: trans-Hexadec-2-enoyl-[acp] <=> Hexadecanoyl-[acp]. Hexadecanoyl-[acp] + NAD+ <=> trans-Hexadec-2-enoyl-[acp] + NADH + H+ (R04969, EC 1.3.1.9). Catalysed by enoyl-[acyl-carrier protein] reductase I: LKI_04040; enoyl-[acyl-carrier protein] reductase II: LKI_05270. Alternatively: Hexadecanoyl-[acp] + NADP+ <=> trans-Hexadec-2-enoyl-[acp] + NADPH + H+ (R04970, EC 1.3.1.10). Catalysed by enoyl-[acyl-carrier protein] reductase I: LKI_04040.

De novo purine biosynthesis, PRPP + glutamine => IMP (module M00048, complete in this genome)
Step 1: 5-Phospho-alpha-D-ribose 1-diphosphate + L-Glutamine <=> 5-Phosphoribosylamine. 5-Phosphoribosylamine + Diphosphate + L-Glutamate <=> L-Glutamine + 5-Phospho-alpha-D-ribose 1-diphosphate + H2O (R01072, EC 2.4.2.14). Catalysed by amidophosphoribosyltransferase: LKI_01615.
Step 2: 5-Phosphoribosylamine <=> 5'-Phosphoribosylglycinamide. ATP + 5-Phosphoribosylamine + Glycine <=> ADP + Orthophosphate + 5'-Phosphoribosylglycinamide (R04144, EC 6.3.4.13). Catalysed by phosphoribosylamine---glycine ligase: LKI_01590.
Step 3: 5'-Phosphoribosylglycinamide <=> 5'-Phosphoribosyl-N-formylglycinamide. 10-Formyltetrahydrofolate + 5'-Phosphoribosylglycinamide <=> Tetrahydrofolate + 5'-Phosphoribosyl-N-formylglycinamide (R04325, EC 2.1.2.2). Catalysed by phosphoribosylglycinamide formyltransferase 1: LKI_01605.
Step 4: 5'-Phosphoribosyl-N-formylglycinamide <=> 2-(Formamido)-N1-(5'-phosphoribosyl)acetamidine. ATP + 5'-Phosphoribosyl-N-formylglycinamide + L-Glutamine + H2O <=> ADP + Orthophosphate + 2-(Formamido)-N1-(5'-phosphoribosyl)acetamidine + L-Glutamate (R04463, EC 6.3.5.3). Catalysed by phosphoribosylformylglycinamidine synthase subunit PurS: LKI_01630; phosphoribosylformylglycinamidine synthase subunit PurQ / glutaminase: LKI_01625; phosphoribosylformylglycinamidine synthase subunit PurL: LKI_01620.
Step 5: 2-(Formamido)-N1-(5'-phosphoribosyl)acetamidine <=> Aminoimidazole ribotide. ATP + 2-(Formamido)-N1-(5'-phosphoribosyl)acetamidine <=> ADP + Orthophosphate + Aminoimidazole ribotide (R04208, EC 6.3.3.1). Catalysed by phosphoribosylformylglycinamidine cyclo-ligase: LKI_01610.
Step 6: Aminoimidazole ribotide <=> 5-Carboxyamino-1-(5-phospho-D-ribosyl)imidazole. ATP + Aminoimidazole ribotide + HCO3- <=> ADP + Orthophosphate + 5-Carboxyamino-1-(5-phospho-D-ribosyl)imidazole (R07404, EC 6.3.4.18). Catalysed by 5-(carboxyamino)imidazole ribonucleotide synthase: LKI_01640.
Step 7: 5-Carboxyamino-1-(5-phospho-D-ribosyl)imidazole <=> 1-(5-Phospho-D-ribosyl)-5-amino-4-imidazolecarboxylate (R07405, EC 5.4.99.18). Catalysed by 5-(carboxyamino)imidazole ribonucleotide mutase: LKI_01645.
Step 8: 1-(5-Phospho-D-ribosyl)-5-amino-4-imidazolecarboxylate <=> 1-(5'-Phosphoribosyl)-5-amino-4-(N-succinocarboxamide)-imidazole. ATP + 1-(5-Phospho-D-ribosyl)-5-amino-4-imidazolecarboxylate + L-Aspartate <=> ADP + Orthophosphate + 1-(5'-Phosphoribosyl)-5-amino-4-(N-succinocarboxamide)-imidazole (R04591, EC 6.3.2.6). Catalysed by phosphoribosylaminoimidazole-succinocarboxamide synthase: LKI_01635.
Step 9: 1-(5'-Phosphoribosyl)-5-amino-4-(N-succinocarboxamide)-imidazole <=> 1-(5'-Phosphoribosyl)-5-amino-4-imidazolecarboxamide. 1-(5'-Phosphoribosyl)-5-amino-4-(N-succinocarboxamide)-imidazole <=> Fumarate + 1-(5'-Phosphoribosyl)-5-amino-4-imidazolecarboxamide (R04559, EC 4.3.2.2). Catalysed by adenylosuccinate lyase: LKI_01570.
Step 10: 1-(5'-Phosphoribosyl)-5-amino-4-imidazolecarboxamide <=> 1-(5'-Phosphoribosyl)-5-formamido-4-imidazolecarboxamide. 10-Formyltetrahydrofolate + 1-(5'-Phosphoribosyl)-5-amino-4-imidazolecarboxamide <=> Tetrahydrofolate + 1-(5'-Phosphoribosyl)-5-formamido-4-imidazolecarboxamide (R04560, EC 2.1.2.3). Catalysed by phosphoribosylaminoimidazolecarboxamide formyltransferase / IMP cyclohydrolase: LKI_01600.
Step 11: 1-(5'-Phosphoribosyl)-5-formamido-4-imidazolecarboxamide <=> IMP. IMP + H2O <=> 1-(5'-Phosphoribosyl)-5-formamido-4-imidazolecarboxamide (R01127, EC 3.5.4.10). Catalysed by phosphoribosylaminoimidazolecarboxamide formyltransferase / IMP cyclohydrolase: LKI_01600.

Menaquinone biosynthesis, chorismate (+ polyprenyl-PP) => menaquinol (module M00116, complete in this genome)
Step 1: Chorismate <=> Isochorismate (R01717, EC 5.4.4.2). Catalysed by menaquinone-specific isochorismate synthase: LKI_01000.
Step 2: Isochorismate <=> 2-Succinyl-5-enolpyruvyl-6-hydroxy-3-cyclohexene-1-carboxylate. Isochorismate + 2-Oxoglutarate <=> 2-Succinyl-5-enolpyruvyl-6-hydroxy-3-cyclohexene-1-carboxylate + CO2 (R08165, EC 2.2.1.9). Catalysed by 2-succinyl-5-enolpyruvyl-6-hydroxy-3-cyclohexene-1-carboxylate synthase: LKI_00995.
Step 3: 2-Succinyl-5-enolpyruvyl-6-hydroxy-3-cyclohexene-1-carboxylate <=> (1R,6R)-6-Hydroxy-2-succinylcyclohexa-2,4-diene-1-carboxylate. 2-Succinyl-5-enolpyruvyl-6-hydroxy-3-cyclohexene-1-carboxylate <=> (1R,6R)-6-Hydroxy-2-succinylcyclohexa-2,4-diene-1-carboxylate + Pyruvate (R08166, EC 4.2.99.20). Catalysed by 2-succinyl-6-hydroxy-2,4-cyclohexadiene-1-carboxylate synthase: LKI_00990.
Step 4: (1R,6R)-6-Hydroxy-2-succinylcyclohexa-2,4-diene-1-carboxylate <=> 2-Succinylbenzoate. 2-Succinylbenzoate + H2O <=> (1R,6R)-6-Hydroxy-2-succinylcyclohexa-2,4-diene-1-carboxylate (R04031, EC 4.2.1.113). Catalysed by o-succinylbenzoate synthase: LKI_00985.
Step 5: 2-Succinylbenzoate <=> 2-Succinylbenzoyl-CoA. ATP + 2-Succinylbenzoate + CoA <=> AMP + Diphosphate + 2-Succinylbenzoyl-CoA (R04030, EC 6.2.1.26). Catalysed by o-succinylbenzoate---CoA ligase: LKI_05885.
Step 6: 2-Succinylbenzoyl-CoA <=> 1,4-Dihydroxy-2-naphthoyl-CoA. 2-Succinylbenzoyl-CoA <=> 1,4-Dihydroxy-2-naphthoyl-CoA + H2O (R07263, EC 4.1.3.36). Catalysed by naphthoate synthase: LKI_02990.
Step 7: 1,4-Dihydroxy-2-naphthoyl-CoA <=> 1,4-Dihydroxy-2-naphthoate. 1,4-Dihydroxy-2-naphthoyl-CoA + H2O <=> 1,4-Dihydroxy-2-naphthoate + CoA (R07262, EC 3.1.2.28). Catalysed by 1,4-dihydroxy-2-naphthoyl-CoA hydrolase: LKI_02995.
Step 8: 1,4-Dihydroxy-2-naphthoate + all-trans-Polyprenyl diphosphate <=> Demethylmenaquinol. all-trans-Polyprenyl diphosphate + 1,4-Dihydroxy-2-naphthoate <=> Demethylmenaquinol + Diphosphate + CO2 (R10757, EC 2.5.1.74). Catalysed by 1,4-dihydroxy-2-naphthoate polyprenyltransferase: LKI_07390.
Step 9: Demethylmenaquinol <=> Menaquinol. Demethylmenaquinol + S-Adenosyl-L-methionine <=> Menaquinol + S-Adenosyl-L-homocysteine (R09736, EC 2.1.1.163). Catalysed by demethylmenaquinone methyltransferase / 2-methoxy-6-polyprenyl-1,4-benzoquinol methylase: LKI_05890.

Deoxyribonucleotide biosynthesis, ADP/GDP/CDP/UDP => dATP/dGTP/dCTP/dUTP (module M00053, complete in this genome)
Step 1: ADP <=> dADP. dADP + Thioredoxin disulfide + H2O <=> Thioredoxin + ADP (R02017, EC 1.17.4.1). Catalysed by ribonucleoside-diphosphate reductase alpha chain: LKI_06745; ribonucleoside-diphosphate reductase beta chain: LKI_06755.
Step 2: dADP <=> dATP. ATP + dADP <=> ADP + dATP (R01137, EC 2.7.4.6). Catalysed by nucleoside-diphosphate kinase: LKI_08065.
Step 3: New starting compound: GDP <=> dGDP. dGDP + Thioredoxin disulfide + H2O <=> GDP + Thioredoxin (R02019, EC 1.17.4.1). Catalysed by ribonucleoside-diphosphate reductase alpha chain: LKI_06745; ribonucleoside-diphosphate reductase beta chain: LKI_06755.
Step 4: dGDP <=> dGTP. ATP + dGDP <=> ADP + dGTP (R01857, EC 2.7.4.6). Catalysed by nucleoside-diphosphate kinase: LKI_08065.
Step 5: New starting compound: CDP <=> dCDP. dCDP + Thioredoxin disulfide + H2O <=> Thioredoxin + CDP (R02024, EC 1.17.4.1). Catalysed by ribonucleoside-diphosphate reductase alpha chain: LKI_06745; ribonucleoside-diphosphate reductase beta chain: LKI_06755.
Step 6: dCDP <=> dCTP. ATP + dCDP <=> ADP + dCTP (R02326, EC 2.7.4.6). Catalysed by nucleoside-diphosphate kinase: LKI_08065.
Step 7: New starting compound: UDP <=> dUDP. dUDP + Thioredoxin disulfide + H2O <=> Thioredoxin + UDP (R02018, EC 1.17.4.1). Catalysed by ribonucleoside-diphosphate reductase alpha chain: LKI_06745; ribonucleoside-diphosphate reductase beta chain: LKI_06755.
Step 8: dUDP <=> dUTP. ATP + dUDP <=> ADP + dUTP (R02331, EC 2.7.4.6). Catalysed by nucleoside-diphosphate kinase: LKI_08065.

UDP-MurNAc biosynthesis, Fru-6P => UDP-MurNAc (module M00995, complete in this genome)
Step 1: D-Fructose 6-phosphate <=> D-Glucosamine 6-phosphate. L-Glutamine + D-Fructose 6-phosphate <=> L-Glutamate + D-Glucosamine 6-phosphate (R00768, EC 2.6.1.16). Catalysed by glutamine---fructose-6-phosphate transaminase (isomerizing): LKI_01510.
Step 2: D-Glucosamine 6-phosphate <=> alpha-D-Glucosamine 1-phosphate. alpha-D-Glucosamine 1-phosphate <=> D-Glucosamine 6-phosphate (R02060, EC 5.4.2.10). Catalysed by phosphoglucosamine mutase: LKI_08090.
Step 3: alpha-D-Glucosamine 1-phosphate <=> N-Acetyl-alpha-D-glucosamine 1-phosphate. Acetyl-CoA + alpha-D-Glucosamine 1-phosphate <=> CoA + N-Acetyl-alpha-D-glucosamine 1-phosphate (R05332, EC 2.3.1.157). Catalysed by bifunctional UDP-N-acetylglucosamine pyrophosphorylase / glucosamine-1-phosphate N-acetyltransferase: LKI_07760.
Step 4: N-Acetyl-alpha-D-glucosamine 1-phosphate <=> UDP-N-acetyl-alpha-D-glucosamine. UTP + N-Acetyl-alpha-D-glucosamine 1-phosphate <=> Diphosphate + UDP-N-acetyl-alpha-D-glucosamine (R00416, EC 2.7.7.23). Catalysed by bifunctional UDP-N-acetylglucosamine pyrophosphorylase / glucosamine-1-phosphate N-acetyltransferase: LKI_07760.
Step 5: UDP-N-acetyl-alpha-D-glucosamine <=> UDP-N-acetyl-3-(1-carboxyvinyl)-D-glucosamine. Phosphoenolpyruvate + UDP-N-acetyl-alpha-D-glucosamine <=> UDP-N-acetyl-3-(1-carboxyvinyl)-D-glucosamine + Orthophosphate (R00660, EC 2.5.1.7). Catalysed by UDP-N-acetylglucosamine 1-carboxyvinyltransferase: LKI_05505.
Step 6: UDP-N-acetyl-3-(1-carboxyvinyl)-D-glucosamine <=> UDP-N-acetylmuramate. UDP-N-acetylmuramate + NAD+ <=> UDP-N-acetyl-3-(1-carboxyvinyl)-D-glucosamine + NADH + H+ (R03191, EC 1.3.1.98). Catalysed by UDP-N-acetylmuramate dehydrogenase: LKI_08070. Alternatively: UDP-N-acetylmuramate + NADP+ <=> UDP-N-acetyl-3-(1-carboxyvinyl)-D-glucosamine + NADPH + H+ (R03192, EC 1.3.1.98). Catalysed by UDP-N-acetylmuramate dehydrogenase: LKI_08070.

Tryptophan biosynthesis, chorismate => tryptophan (module M00023, complete in this genome)
Step 1: Chorismate <=> Anthranilate. Chorismate + Ammonia <=> Anthranilate + Pyruvate + H2O (R00985, EC 4.1.3.27). Catalysed by anthranilate synthase component I: LKI_01075; anthranilate synthase component II: LKI_01070. Alternatively: Chorismate + L-Glutamine <=> Anthranilate + Pyruvate + L-Glutamate (R00986, EC 4.1.3.27). Catalysed by anthranilate synthase component I: LKI_01075; anthranilate synthase component II: LKI_01070.
Step 2: Anthranilate <=> N-(5-Phospho-D-ribosyl)anthranilate. N-(5-Phospho-D-ribosyl)anthranilate + Diphosphate <=> Anthranilate + 5-Phospho-alpha-D-ribose 1-diphosphate (R01073, EC 2.4.2.18). Catalysed by anthranilate phosphoribosyltransferase: LKI_01095.
Step 3: N-(5-Phospho-D-ribosyl)anthranilate <=> 1-(2-Carboxyphenylamino)-1-deoxy-D-ribulose 5-phosphate (R03509, EC 5.3.1.24). Catalysed by phosphoribosylanthranilate isomerase: LKI_01085.
Step 4: 1-(2-Carboxyphenylamino)-1-deoxy-D-ribulose 5-phosphate <=> Indoleglycerol phosphate. 1-(2-Carboxyphenylamino)-1-deoxy-D-ribulose 5-phosphate <=> Indoleglycerol phosphate + CO2 + H2O (R03508, EC 4.1.1.48). Catalysed by indole-3-glycerol phosphate synthase: LKI_01090.
Step 5: Indoleglycerol phosphate <=> L-Tryptophan. L-Serine + Indoleglycerol phosphate <=> L-Tryptophan + D-Glyceraldehyde 3-phosphate + H2O (R02722, EC 4.2.1.20). Catalysed by tryptophan synthase alpha chain: LKI_01080; tryptophan synthase beta chain: LKI_01100.

Glycolysis, core module involving three-carbon compounds (module M00002, complete in this genome)
Step 1: Glycerone phosphate <=> D-Glyceraldehyde 3-phosphate. D-Glyceraldehyde 3-phosphate <=> Glycerone phosphate (R01015, EC 5.3.1.1). Catalysed by triosephosphate isomerase (TIM): LKI_06785.
Step 2: D-Glyceraldehyde 3-phosphate <=> 3-Phospho-D-glyceroyl phosphate. D-Glyceraldehyde 3-phosphate + Orthophosphate + NAD+ <=> 3-Phospho-D-glyceroyl phosphate + NADH + H+ (R01061, EC 1.2.1.12). Catalysed by glyceraldehyde 3-phosphate dehydrogenase (phosphorylating): LKI_05240.
Step 3: 3-Phospho-D-glyceroyl phosphate <=> 3-Phospho-D-glycerate. ATP + 3-Phospho-D-glycerate <=> ADP + 3-Phospho-D-glyceroyl phosphate (R01512, EC 2.7.2.3). Catalysed by phosphoglycerate kinase: LKI_06430.
Step 4: 3-Phospho-D-glycerate <=> 2-Phospho-D-glycerate. 2-Phospho-D-glycerate <=> 3-Phospho-D-glycerate (R01518, EC 5.4.2.11). Catalysed by 2,3-bisphosphoglycerate-dependent phosphoglycerate mutase: LKI_02590, LKI_06765.
Step 5: 2-Phospho-D-glycerate <=> Phosphoenolpyruvate. 2-Phospho-D-glycerate <=> Phosphoenolpyruvate + H2O (R00658, EC 4.2.1.11). Catalysed by enolase 1/2/3: LKI_06815.
Step 6: Phosphoenolpyruvate <=> Pyruvate. ATP + Pyruvate <=> ADP + Phosphoenolpyruvate (R00200, EC 2.7.1.40). Catalysed by pyruvate kinase: LKI_09850.

Threonine biosynthesis, aspartate => homoserine => threonine (module M00018, complete in this genome)
Step 1: L-Aspartate <=> 4-Phospho-L-aspartate. ATP + L-Aspartate <=> ADP + 4-Phospho-L-aspartate (R00480, EC 2.7.2.4). Catalysed by aspartate kinase: LKI_09890.
Step 2: 4-Phospho-L-aspartate <=> L-Aspartate 4-semialdehyde. L-Aspartate 4-semialdehyde + Orthophosphate + NADP+ <=> 4-Phospho-L-aspartate + NADPH + H+ (R02291, EC 1.2.1.11). Catalysed by aspartate-semialdehyde dehydrogenase: LKI_04220.
Step 3: L-Aspartate 4-semialdehyde <=> L-Homoserine. L-Homoserine + NAD+ <=> L-Aspartate 4-semialdehyde + NADH + H+ (R01773, EC 1.1.1.3). Catalysed by homoserine dehydrogenase: LKI_09900. Alternatively: L-Homoserine + NADP+ <=> L-Aspartate 4-semialdehyde + NADPH + H+ (R01775, EC 1.1.1.3). Catalysed by homoserine dehydrogenase: LKI_09900.
Step 4: L-Homoserine <=> O-Phospho-L-homoserine. ATP + L-Homoserine <=> ADP + O-Phospho-L-homoserine (R01771, EC 2.7.1.39). Catalysed by homoserine kinase: LKI_09895.
Step 5: O-Phospho-L-homoserine <=> L-Threonine. O-Phospho-L-homoserine + H2O <=> L-Threonine + Orthophosphate (R01466, EC 4.2.3.1). Catalysed by threonine synthase: LKI_09905.

Pyrimidine deoxyribonucleotide biosynthesis, UDP => dTTP (module M00938, complete in this genome)
Step 1: UDP <=> dUDP. Reaction R02018 (LKI_06745, LKI_06755), as in step 7 of module M00053.
Step 2: dUDP <=> dUTP. Reaction R02331 (LKI_08065), as in step 8 of module M00053.
Step 3: dUTP <=> dUMP. dUTP + H2O <=> dUMP + Diphosphate (R02100, EC 3.6.1.23). Catalysed by dUTP diphosphatase: LKI_04310.
Step 4: dUMP <=> dTMP. dUMP + 5,10-Methylenetetrahydrofolate <=> Dihydrofolate + dTMP (R02101, EC 2.1.1.45). Catalysed by thymidylate synthase: LKI_07915.
Step 5: dTMP <=> dTDP. ATP + dTMP <=> ADP + dTDP (R02094, EC 2.7.4.9). Catalysed by dTMP kinase: LKI_06935.
Step 6: dTDP <=> dTTP. ATP + dTDP <=> ADP + dTTP (R02093, EC 2.7.4.6). Catalysed by nucleoside-diphosphate kinase: LKI_08065.

Ornithine biosynthesis, glutamate => ornithine (module M00028, complete in this genome)
Step 1: L-Glutamate <=> N-Acetyl-L-glutamate. Acetyl-CoA + L-Glutamate <=> CoA + N-Acetyl-L-glutamate (R00259, EC 2.3.1.1). Catalysed by glutamate N-acetyltransferase / amino-acid N-acetyltransferase: argJ (LKI_05905).
Step 2: N-Acetyl-L-glutamate <=> N-Acetyl-L-glutamate 5-phosphate. ATP + N-Acetyl-L-glutamate <=> ADP + N-Acetyl-L-glutamate 5-phosphate (R02649, EC 2.7.2.8). Catalysed by acetylglutamate kinase: LKI_05900.
Step 3: N-Acetyl-L-glutamate 5-phosphate <=> N-Acetyl-L-glutamate 5-semialdehyde. N-Acetyl-L-glutamate 5-semialdehyde + Orthophosphate + NADP+ <=> N-Acetyl-L-glutamate 5-phosphate + NADPH + H+ (R03443, EC 1.2.1.38). Catalysed by N-acetyl-gamma-glutamyl-phosphate reductase: LKI_05910.
Step 4: N-Acetyl-L-glutamate 5-semialdehyde <=> N-Acetylornithine. N-Acetylornithine + 2-Oxoglutarate <=> N-Acetyl-L-glutamate 5-semialdehyde + L-Glutamate (R02283, EC 2.6.1.11). Catalysed by acetylornithine/N-succinyldiaminopimelate aminotransferase: LKI_05895.
Step 5: N-Acetylornithine <=> L-Ornithine. N-Acetylornithine + L-Glutamate <=> L-Ornithine + N-Acetyl-L-glutamate (R02282, EC 2.3.1.35). Catalysed by glutamate N-acetyltransferase / amino-acid N-acetyltransferase: argJ.

Pyrimidine ribonucleotide biosynthesis, UMP => UDP/UTP,CDP/CTP (module M00052, complete in this genome)
Step 1: UMP <=> UDP. ATP + UMP <=> ADP + UDP (R00158, EC 2.7.4.22). Catalysed by uridylate kinase: LKI_01195.
Step 2: UDP <=> UTP. ATP + UDP <=> ADP + UTP (R00156, EC 2.7.4.6). Catalysed by nucleoside-diphosphate kinase: LKI_08065.
Step 3: UTP <=> CTP. ATP + UTP + Ammonia <=> ADP + Orthophosphate + CTP (R00571, EC 6.3.4.2). Catalysed by CTP synthase: LKI_07825. Alternatively: ATP + UTP + L-Glutamine + H2O <=> ADP + Orthophosphate + CTP + L-Glutamate (R00573, EC 6.3.4.2). Catalysed by CTP synthase: LKI_07825.
Step 4: CTP <=> CDP. ATP + CDP <=> ADP + CTP (R00570, EC 2.7.4.6). Catalysed by nucleoside-diphosphate kinase: LKI_08065.

Coenzyme A biosynthesis, pantothenate => CoA (module M00120, complete in this genome)
Step 1: Pantothenate <=> D-4'-Phosphopantothenate. ATP + Pantothenate <=> ADP + D-4'-Phosphopantothenate (R03018, EC 2.7.1.33). Catalysed by type I pantothenate kinase: LKI_06405.
Step 2: D-4'-Phosphopantothenate <=> (R)-4'-Phosphopantothenoyl-L-cysteine. CTP + D-4'-Phosphopantothenate + L-Cysteine <=> CMP + Diphosphate + (R)-4'-Phosphopantothenoyl-L-cysteine (R04231, EC 6.3.2.5). Catalysed by phosphopantothenoylcysteine decarboxylase / phosphopantothenate---cysteine ligase: LKI_01300.
Step 3: (R)-4'-Phosphopantothenoyl-L-cysteine <=> Pantetheine 4'-phosphate. (R)-4'-Phosphopantothenoyl-L-cysteine <=> Pantetheine 4'-phosphate + CO2 (R03269, EC 4.1.1.36). Catalysed by phosphopantothenoylcysteine decarboxylase / phosphopantothenate---cysteine ligase: LKI_01300.
Step 4: Pantetheine 4'-phosphate <=> Dephospho-CoA. ATP + Pantetheine 4'-phosphate <=> Diphosphate + Dephospho-CoA (R03035, EC 2.7.7.3). Catalysed by pantetheine-phosphate adenylyltransferase: LKI_02565.
Step 5: Dephospho-CoA <=> CoA. ATP + Dephospho-CoA <=> ADP + CoA (R00130, EC 2.7.1.24). Catalysed by dephospho-CoA kinase: LKI_05380.

Adenine ribonucleotide biosynthesis, IMP => ADP,ATP (module M00049, complete in this genome)
Step 1: IMP <=> N6-(1,2-Dicarboxyethyl)-AMP. GTP + IMP + L-Aspartate <=> GDP + Orthophosphate + N6-(1,2-Dicarboxyethyl)-AMP (R01135, EC 6.3.4.4). Catalysed by adenylosuccinate synthase: LKI_08210.
Step 2: N6-(1,2-Dicarboxyethyl)-AMP <=> AMP. N6-(1,2-Dicarboxyethyl)-AMP <=> Fumarate + AMP (R01083, EC 4.3.2.2). Catalysed by adenylosuccinate lyase: LKI_01570.
Step 3: AMP <=> ADP. ATP + AMP <=> 2 ADP (R00127, EC 2.7.4.3). Catalysed by adenylate kinase: LKI_06615.
Step 4: ADP <=> ATP. ATP + NDP <=> ADP + Nucleoside triphosphate (R00331, EC 2.7.4.6). Catalysed by nucleoside-diphosphate kinase: LKI_08065.

C1-unit interconversion, prokaryotes (module M00140, complete in this genome)
Step 1: Tetrahydrofolate <=> 5,10-Methylenetetrahydrofolate. 5,10-Methylenetetrahydrofolate + Glycine + H2O <=> Tetrahydrofolate + L-Serine (R00945, EC 2.1.2.1). Catalysed by glycine hydroxymethyltransferase: LKI_09910.
Step 2: 5,10-Methylenetetrahydrofolate <=> 5,10-Methenyltetrahydrofolate. 5,10-Methylenetetrahydrofolate + NADP+ <=> 5,10-Methenyltetrahydrofolate + NADPH (R01220, EC 1.5.1.5). Catalysed by methylenetetrahydrofolate dehydrogenase (NADP+) / methenyltetrahydrofolate cyclohydrolase: LKI_07925.
Step 3: 5,10-Methenyltetrahydrofolate <=> 10-Formyltetrahydrofolate. 5,10-Methenyltetrahydrofolate + H2O <=> 10-Formyltetrahydrofolate + H+ (R01655, EC 3.5.4.9). Catalysed by methylenetetrahydrofolate dehydrogenase (NADP+) / methenyltetrahydrofolate cyclohydrolase: LKI_07925.
Step 4: 10-Formyltetrahydrofolate <=> Tetrahydrofolate. Tetrahydrofolate + Formate + ATP <=> ADP + Orthophosphate + 10-Formyltetrahydrofolate (R00943, EC 6.3.4.3). Catalysed by formate--tetrahydrofolate ligase: LKI_01585.

Galactose degradation, Leloir pathway, galactose => alpha-D-glucose-1P (module M00632, complete in this genome)
Step 1: D-Galactose <=> alpha-D-Galactose (R10619, EC 5.1.3.3). Catalysed by aldose 1-epimerase: LKI_00725, LKI_03260.
Step 2: alpha-D-Galactose <=> alpha-D-Galactose 1-phosphate. ATP + alpha-D-Galactose <=> ADP + alpha-D-Galactose 1-phosphate (R01092, EC 2.7.1.6). Catalysed by galactokinase: LKI_00740.
Step 3: alpha-D-Galactose 1-phosphate + UDP-glucose <=> UDP-alpha-D-galactose + D-Glucose 1-phosphate. UDP-glucose + alpha-D-Galactose 1-phosphate <=> D-Glucose 1-phosphate + UDP-alpha-D-galactose (R00955, EC 2.7.7.12). Catalysed by UDPglucose--hexose-1-phosphate uridylyltransferase: LKI_00745.
Step 4: UDP-alpha-D-galactose <=> UDP-glucose. UDP-glucose <=> UDP-alpha-D-galactose (R00291, EC 5.1.3.2). Catalysed by UDP-glucose 4-epimerase: LKI_06960.

Leucine biosynthesis, 2-oxoisovalerate => 2-oxoisocaproate (module M00432, complete in this genome)
Step 1: 3-Methyl-2-oxobutanoic acid + Acetyl-CoA <=> alpha-Isopropylmalate. alpha-Isopropylmalate + CoA <=> Acetyl-CoA + 3-Methyl-2-oxobutanoic acid + H2O (R01213, EC 2.3.3.13). Catalysed by 2-isopropylmalate synthase: LKI_07040.
Step 2: alpha-Isopropylmalate => (2R,3S)-3-Isopropylmalate. alpha-Isopropylmalate <=> 2-Isopropylmaleate + H2O (R03968, EC 4.2.1.33). Catalysed by 3-isopropylmalate/(R)-2-methylmalate dehydratase large subunit: LKI_07055; 3-isopropylmalate/(R)-2-methylmalate dehydratase small subunit: leuD (LKI_07060). Then: (2R,3S)-3-Isopropylmalate <=> 2-Isopropylmaleate + H2O (R04001, EC 4.2.1.33). Catalysed by 3-isopropylmalate/(R)-2-methylmalate dehydratase large subunit: LKI_07055; 3-isopropylmalate/(R)-2-methylmalate dehydratase small subunit: leuD.
Step 3: (2R,3S)-3-Isopropylmalate <=> 4-Methyl-2-oxopentanoate. (2R,3S)-3-Isopropylmalate + NAD+ <=> (2S)-2-Isopropyl-3-oxosuccinate + NADH + H+ (R04426, EC 1.1.1.85). Catalysed by 3-isopropylmalate dehydrogenase: LKI_07050. Then: 4-Methyl-2-oxopentanoate + CO2 <=> (2S)-2-Isopropyl-3-oxosuccinate (R01652). Non-enzymatic.

dTDP-L-Rha biosynthesis, Glc-1P => dTDP-L-Rha (module M00793, complete in this genome)
Step 1: D-Glucose 1-phosphate <=> dTDP-glucose. dTTP + D-Glucose 1-phosphate <=> Diphosphate + dTDP-glucose (R02328, EC 2.7.7.24). Catalysed by glucose-1-phosphate thymidylyltransferase: LKI_08585.
Step 2: dTDP-glucose <=> dTDP-4-oxo-6-deoxy-D-glucose. dTDP-glucose <=> dTDP-4-oxo-6-deoxy-D-glucose + H2O (R06513, EC 4.2.1.46). Catalysed by dTDP-glucose 4,6-dehydratase: LKI_08650.
Step 3: dTDP-4-oxo-6-deoxy-D-glucose <=> dTDP-4-dehydro-beta-L-rhamnose (R06514, EC 5.1.3.13). Catalysed by dTDP-4-dehydrorhamnose 3,5-epimerase: LKI_08645.
Step 4: dTDP-4-dehydro-beta-L-rhamnose <=> dTDP-L-rhamnose. dTDP-L-rhamnose + NADP+ <=> dTDP-4-dehydro-beta-L-rhamnose + NADPH + H+ (R02777, EC 1.1.1.133). Catalysed by dTDP-4-dehydrorhamnose reductase: LKI_08655.

C10-C20 isoprenoid biosynthesis, bacteria (module M00364, complete in this genome)
Step 1: Dimethylallyl diphosphate + Isopentenyl diphosphate <=> Geranyl diphosphate. Dimethylallyl diphosphate + Isopentenyl diphosphate <=> Diphosphate + Geranyl diphosphate (R01658, EC 2.5.1.1). Catalysed by geranylgeranyl diphosphate synthase, type II: LKI_02615.
